# L-Cysteine Degradation (SMP0498699)

Organism: Bacteroides intestinalis
Category: Metabolite Pathway / Metabolic
Propagated by homology from SMP0002122

## Summary
The degradation of cysteine starts with L-cysteine reacting with l-cysteine desulfhydrase resulting in the release of a hydrogen sulfide, a hydrogen ion and a a 2-aminoprop-2-enoate. The latter compound in turn reacts spontaneously to form a 2-iminopropanoate. This compound in turn reacts spontaneously with water and a hydrogen ion resulting in the release of ammonium and pyruvate.